# O-Antigen repeat unit biosynthesis - Synechocystis sp. PCC 6803 PCC-P
KEGG pathway syq00542
Organism: Synechocystis sp. PCC 6803 PCC-P (Prokaryotes > Bacteria > Cyanobacteriota > Synechocystis)
Derived from the reference map by orthology, which does not show that the pathway is active here.
Class: Metabolism > Glycan biosynthesis and metabolism

[Genes]
* lim (SYNPCCP_0391): lipophilic protein [K02851; EC 2.7.8.33, 2.7.8.35]
